One subsystem of P. pastoris model iMT1026 v3 (edkerk/pcSecYeastSpecies), a genome-scale metabolic model of Komagataella phaffii GS115: 25 reactions and 20 genes.

1. Aminoacetone:oxygen oxidoreductase(deaminating)(flavin-containing), EC 1.4.3.4
   H2O + Oxygen + Aminoacetone -> Ammonium + H2O2 + Methylglyoxal  (cytosol)

2. glycine C-acetyltransferase, EC 2.3.1.29
   CoA + L-2-Amino-3-oxobutanoate -> Acetyl-CoA + Glycine  (cytosol)

3. glycine:oxygen oxidoreductase (deaminating);, EC 1.4.3.3
   H2O + Oxygen + Glycine -> Ammonium + H2O2 + Glyoxylate  (cytosol)
   Genes: PAS_chr3_1033 Closed in the default model.

4. Alanine glyoxylate aminotransferase (irreversible), EC 2.6.1.44
   L-Alanine + Glyoxylate -> Pyruvate + Glycine  (cytosol)
   Genes: PAS_chr4_0416

5. glycine hydroxymethyltransferase, reversible, EC 2.1.2.1
   L-Serine + Tetrahydrofolate <-> H2O + Glycine + 5,10-Methylenetetrahydrofolate  (cytosol)
   Genes: PAS_chr4_0415

6. 2-Oxobutanoate dehydrogenase, cytosolic, EC 1.2.7.2
   NAD+ + CoA + 2-Oxobutanoate -> CO2 + NADH + Propanoyl-CoA  (mitochondria)

7. primary-amine oxidase, EC 1.4.3.21
   H2O + Oxygen + Cadaverine -> Ammonium + H2O2 + 5-Aminopentanal  (cytosol)
   Genes: PAS_chr2-1_0307 or PAS_chr4_0621 or PAS_chr1-4_0441

8. glycine hydroxymethyltransferase, reversible, mitochondrial, EC 2.1.2.1
   Tetrahydrofolate + L-Serine <-> H2O + Glycine + 5,10-Methylenetetrahydrofolate  (mitochondria)
   Genes: PAS_chr4_0587

9. glycine-cleavage complex (lipoamide), mitochondrial, EC 1.4.4.2
   H+ + Glycine + Lipoamide <-> CO2 + S-aminomethyldihydrolipoamide  (mitochondria)
   Genes: PAS_FragB_0053 or PAS_chr2-2_0048 or PAS_chr2-2_0492 or PAS_FragB_0009

10. glycine-cleavage system (lipoamide) irreversible, mitochondrial, EC 2.1.2.10
   Tetrahydrofolate + S-aminomethyldihydrolipoamide -> 5,10-Methylenetetrahydrofolate + Ammonium + Dihydrolipoamide  (mitochondria)
   Genes: PAS_FragB_0053 or PAS_chr2-2_0048 or PAS_chr2-2_0492 or PAS_FragB_0009

11. glycine-cleavage complex (lipoamide), mitochondrial, EC 1.8.1.4
   NAD+ + Dihydrolipoamide <-> H+ + NADH + Lipoamide  (mitochondria)
   Genes: PAS_FragB_0053 or PAS_chr2-2_0048 or PAS_chr2-2_0492 or PAS_FragB_0009

12. glycine cleavage system, mitochondrial, EC 2.1.2.10
   NAD+ + Glycine + Tetrahydrofolate -> CO2 + NADH + 5,10-Methylenetetrahydrofolate + Ammonium  (mitochondria)
   Genes: PAS_FragB_0053 or PAS_chr2-2_0048 or PAS_chr2-2_0492 or PAS_FragB_0009

13. glycine-cleavage complex (lipoylprotein), mitochondrial, EC 1.4.4.2
   H+ + Glycine + Lipoylprotein <-> CO2 + S-Aminomethyldihydrolipoylprotein  (mitochondria)
   Genes: PAS_FragB_0053 or PAS_chr2-2_0048 or PAS_chr2-2_0492 or PAS_FragB_0009

14. glycine-cleavage complex (lipoylprotein) irreversible, mitochondrial, EC 2.1.2.10
   Tetrahydrofolate + S-Aminomethyldihydrolipoylprotein -> 5,10-Methylenetetrahydrofolate + Ammonium + Dihydrolipoylprotein  (mitochondria)
   Genes: PAS_FragB_0053 or PAS_chr2-2_0048 or PAS_chr2-2_0492 or PAS_FragB_0009

15. glycine-cleavage complex (lipoylprotein), mitochondrial, EC 1.8.1.4
   NAD+ + Dihydrolipoylprotein <-> H+ + NADH + Lipoylprotein  (mitochondria)
   Genes: PAS_FragB_0053 or PAS_chr2-2_0048 or PAS_chr2-2_0492 or PAS_FragB_0009

16. homoserine dehydrogenase (NADH), irreversible, EC 1.1.1.3
   H+ + NADH + L-Aspartate 4-semialdehyde -> NAD+ + L-Homoserine  (cytosol)
   Genes: PAS_chr1-4_0049

17. homoserine kinase, EC 2.7.1.39
   ATP + L-Homoserine -> H+ + ADP + O-Phospho-L-homoserine  (cytosol)
   Genes: PAS_chr3_0899

18. homoserine dehydrogenase (NADP), irreversible, EC 1.1.1.3
   H+ + NADPH + L-Aspartate 4-semialdehyde -> NADP + L-Homoserine  (cytosol)
   Genes: PAS_chr1-4_0049

19. phosphoglycerate dehydrogenase, EC 1.1.1.95
   NAD+ + 3-Phospho-D-glycerate -> H+ + NADH + 3-Phosphohydroxypyruvate  (cytosol)
   Genes: PAS_chr2-1_0657

20. phosphoserine transaminase, EC 2.6.1.52
   L-Glutamate + 3-Phosphohydroxypyruvate -> 2-Oxoglutarate + O-Phospho-L-serine  (cytosol)
   Genes: PAS_chr3_0566

21. phosphoserine phosphatase (L-serine), EC 3.1.3.3
   H2O + O-Phospho-L-serine -> Phosphate + L-Serine  (cytosol)
   Genes: PAS_chr4_0285

22. L-serine dehydrogenase, EC 1.1.1.276
   NADP + L-Serine <-> H+ + NADPH + 2-Aminomalonate semialdehyde  (cytosol)
   Genes: PAS_chr3_0349

23. L-serine dehydrogenase, spontaneous, EC 1.1.1.276
   H+ + 2-Aminomalonate semialdehyde -> CO2 + Aminoacetaldehyde  (cytosol)

24. cystathionine beta-synthase, EC 4.2.1.22
   L-Homocysteine + L-Serine -> H2O + L-Cystathionine  (cytosol)
   Genes: PAS_chr2-2_0137

25. L-serine deaminase, EC 4.3.1.17
   L-Serine -> Ammonium + Pyruvate  (cytosol)
   Genes: PAS_chr1-4_0243 or PAS_chr2-2_0408

Subsystem: Glycine and Serine Metabolism